One subsystem of GCA_000026225.1 (dienerlab/2026_strain_course), a genome-scale metabolic model of an organism or community that the file does not name: 5 reactions and 9 genes.

- 2 H+ + 2 Reducedferredoxin → 2 Oxidizedferredoxin + H2 in the cytosol. hydrogen:ferredoxin oxidoreductase (EC 1.12.7.2), encoded by CU928158_2_325 and (CU928158_2_326 or CU928158_2_637) and (CU928158_2_327 or CU928158_2_636 or CU928158_2_819) and CU928158_2_329 and (CU928158_2_330 or CU928158_2_630). KEGG R00019; MetaNetX MNXR100757.
- 4 H+ [cytosol] + 2 Reducedferredoxin [cytosol] ⇌ 2 H+ [extracellular space] + 2 Oxidizedferredoxin [cytosol] + H2 [cytosol]. ferredoxin hydrogenase (chemiosmosis) (EC 1.12.7.2), encoded by CU928158_2_325 and (CU928158_2_326 or CU928158_2_637) and (CU928158_2_327 or CU928158_2_636 or CU928158_2_819) and CU928158_2_329 and (CU928158_2_330 or CU928158_2_630).
- 2 H+ [cytosol] + H2 [cytosol] + Ubiquinone-8 [cytosol] → 2 H+ [extracellular space] + Ubiquinol-8 [cytosol]. hydrogenase (ubiquinone-8: 2 protons) (periplasm) (EC 1.12.7.2), encoded by CU928158_2_325 and (CU928158_2_326 or CU928158_2_637) and (CU928158_2_327 or CU928158_2_636 or CU928158_2_819) and CU928158_2_329 and (CU928158_2_330 or CU928158_2_630).
- 2 H+ [cytosol] + H2 [cytosol] + Menaquinone 8 [cytosol] → 2 H+ [extracellular space] + Menaquinol 8 [cytosol]. Hydrogenase (menaquinone8: 2 protons) (periplasm) (EC 1.12.7.2), encoded by CU928158_2_325 and (CU928158_2_326 or CU928158_2_637) and (CU928158_2_327 or CU928158_2_636 or CU928158_2_819) and CU928158_2_329 and (CU928158_2_330 or CU928158_2_630).
- 2 H+ [cytosol] + H2 [cytosol] + 2-Demethylmenaquinone 8 [cytosol] → 2 H+ [extracellular space] + 2-Demethylmenaquinol 8 [cytosol]. Hydrogenase (Demethylmenaquinone-8: 2 protons) (periplasm) (EC 1.12.7.2), encoded by CU928158_2_325 and (CU928158_2_326 or CU928158_2_637) and (CU928158_2_327 or CU928158_2_636 or CU928158_2_819) and CU928158_2_329 and (CU928158_2_330 or CU928158_2_630).

Genes: CU928158_2_325, CU928158_2_326, CU928158_2_637, CU928158_2_327, CU928158_2_636, CU928158_2_819, CU928158_2_329, CU928158_2_330, CU928158_2_630

Subsystem: hydrogen production III